Cholesterol metabolism in Streptococcus pneumoniae GA47502
Subsystem of AGORA2 Streptococcus pneumoniae GA47502, a genome-scale metabolic model of Streptococcus pneumoniae GA47502, version 2.01. It holds 6 reactions and 2 genes.

- Dimethylallyl diphosphate + Isopentenyl diphosphate → Geranyl diphosphate + Diphosphate in the cytosol. Dimethylallyltranstransferase (EC 2.5.1.1), encoded by SPAR98_RS09640 and unknown genes. Rhea 22411; KEGG R01658; MetaNetX MNXR97512.
- Geranyl diphosphate + Isopentenyl diphosphate → Farnesyl diphosphate + Diphosphate in the cytosol. Geranyltranstransferase (EC 2.5.1.10), encoded by unknown genes and SPAR98_RS09640 and unknown gene. Rhea 19364; KEGG R02003; MetaNetX MNXR99634.
- Farnesyl diphosphate + Isopentenyl diphosphate → Diphosphate + trans,trans,cis-Geranylgeranyl diphosphate in the cytosol. Farnesyltranstransferase (Trans, Trans, Cis-Geranylgeranyl Diphosphate-Generating) (EC 2.5.1.-), encoded by SPAR98_RS05160. MetaNetX MNXR99666.
- lanosterol → (S)-2,3-epoxysqualene in the cytosol. (S)-2,3-epoxysqualene synthase (EC 5.4.99.7), no gene assigned. MetaNetX MNXR3256.
- (S)-2,3-epoxysqualene + Water + Nicotinamide adenine dinucleotide → proton + Nicotinamide adenine dinucleotide - reduced + O2 + squalene in the cytosol. Squalene epoxidase, endoplasmic reticular (nad[c]), reversed (EC 1.14.13.132), no gene assigned. MetaNetX MNXR81083.
- Nicotinamide adenine dinucleotide phosphate + 2 Diphosphate + squalene → 2 Farnesyl diphosphate + proton + Nicotinamide adenine dinucleotide phosphate - reduced in the cytosol. Farnesyl diphosphate synthase (EC 2.5.1.21), no gene assigned. MetaNetX MNXR55919.